A KEGG organism pathway
Organism: Burkholderia cepacia DDS 7H-2 (Prokaryotes > Bacteria > Betaproteobacteria > Burkholderia) (part 10 of 11)
Projected from a reference pathway through KEGG orthologs, so not all of it need apply to this organism.

Further reactions:
  D-Galacturonate <=> D-Galactaro-1,5-lactone. D-Galacturonate + NAD+ <=> D-Galactaro-1,5-lactone + NADH + H+ (R10841, EC 1.1.1.203). Catalysed by uronate dehydrogenase: DM42_4664.
  D-Galactaro-1,5-lactone <=> D-Galactaro-1,4-lactone (R10846, EC 5.4.1.4). Catalysed by D-galactarolactone isomerase: DM42_5393, DM42_6235.
  Molybdoenzyme molybdenum cofactor <=> Guanylyl molybdenum cofactor. Molybdoenzyme molybdenum cofactor + GTP <=> Guanylyl molybdenum cofactor + Diphosphate (R11581, EC 2.7.7.77). Catalysed by molybdenum cofactor guanylyltransferase: mobA (DM42_717).
  Molybdoenzyme molybdenum cofactor <=> Cytidylyl molybdenum cofactor. Molybdoenzyme molybdenum cofactor + CTP <=> Cytidylyl molybdenum cofactor + Diphosphate (R11582, EC 2.7.7.76). Catalysed by molybdenum cofactor cytidylyltransferase: DM42_5990.
  Dopamine <=> 3-Methoxytyramine. S-Adenosyl-L-methionine + Dopamine <=> S-Adenosyl-L-homocysteine + 3-Methoxytyramine (R04301, EC 2.1.1.6). Catalysed by catechol O-methyltransferase: DM42_4366.
  Homovanillate <=> 3,4-Dihydroxyphenylacetate. S-Adenosyl-L-methionine + 3,4-Dihydroxyphenylacetate <=> S-Adenosyl-L-homocysteine + Homovanillate (R03304, EC 2.1.1.6). Catalysed by catechol O-methyltransferase: DM42_4366.
  5-Oxoproline <=> L-Glutamate. ATP + 5-Oxoproline + 2 H2O <=> ADP + Orthophosphate + L-Glutamate (R00251, EC 3.5.2.9). Catalysed by 5-oxoprolinase (ATP-hydrolysing): DM42_4512; 5-oxoprolinase (ATP-hydrolysing) subunit A: DM42_1970, DM42_2135; 5-oxoprolinase (ATP-hydrolysing) subunit B: DM42_1972; 5-oxoprolinase (ATP-hydrolysing) subunit C: DM42_1971.
  Propanoate <=> Propanoyl-CoA. ATP + Propanoate + CoA <=> AMP + Diphosphate + Propanoyl-CoA (R00925, EC 6.2.1.1). Catalysed by acetyl-CoA synthetase: acs, DM42_404, DM42_5799, DM42_7191, DM42_7365.
  Propanoate <=> Propanoyl phosphate. ATP + Propanoate <=> ADP + Propanoyl phosphate (R01353, EC 2.7.2.1). Catalysed by acetate kinase: ackA.
  D-Galactosamine 6-phosphate <=> D-Tagatose 6-phosphate. D-Galactosamine 6-phosphate + H2O <=> D-Tagatose 6-phosphate + Ammonia (R08365, EC 3.5.99.-). Catalysed by D-galactosamine 6-phosphate deaminase/isomerase: DM42_7028.
  D-Tagatose 6-phosphate <=> D-Tagatose 1,6-bisphosphate. D-Tagatose 6-phosphate + ATP <=> D-Tagatose 1,6-bisphosphate + ADP (R03236, EC 2.7.1.11). Catalysed by 6-phosphofructokinase 2: DM42_4847.
  D-Tagatose 1,6-bisphosphate <=> D-Glyceraldehyde 3-phosphate. D-Tagatose 1,6-bisphosphate <=> Glycerone phosphate + D-Glyceraldehyde 3-phosphate (R01069, EC 4.1.2.40). Catalysed by D-tagatose-1,6-bisphosphate aldolase subunit GatZ/KbaZ: DM42_2473, DM42_7027.
  D-Tagatose 6-phosphate <=> D-Tagatose 1,6-bisphosphate. CTP + D-Tagatose 6-phosphate <=> CDP + D-Tagatose 1,6-bisphosphate (R03237, EC 2.7.1.11). Catalysed by 6-phosphofructokinase 2: DM42_4847.
  D-Tagatose 6-phosphate <=> D-Tagatose 1,6-bisphosphate. UTP + D-Tagatose 6-phosphate <=> UDP + D-Tagatose 1,6-bisphosphate (R03238, EC 2.7.1.11). Catalysed by 6-phosphofructokinase 2: DM42_4847.
  D-Tagatose 6-phosphate <=> D-Tagatose 1,6-bisphosphate. ITP + D-Tagatose 6-phosphate <=> IDP + D-Tagatose 1,6-bisphosphate (R03239, EC 2.7.1.11). Catalysed by 6-phosphofructokinase 2: DM42_4847.
  myo-Inositol 4-phosphate <=> myo-Inositol. myo-Inositol 4-phosphate + H2O <=> myo-Inositol + Orthophosphate (R01186, EC 3.1.3.25). Catalysed by myo-inositol-1(or 4)-monophosphatase: DM42_3002.
  4-Aminobutyraldehyde <=> 4-Aminobutanoate. 4-Aminobutyraldehyde + NADP+ + H2O <=> 4-Aminobutanoate + NADPH + H+ (R01986, EC 1.2.1.3). Catalysed by aldehyde dehydrogenase (NAD+): DM42_2657, DM42_3430, DM42_5890, DM42_6612, DM42_6772, DM42_6890.
  4-Aminobutyraldehyde <=> 4-Aminobutanoate. 4-Aminobutyraldehyde + NAD+ + H2O <=> 4-Aminobutanoate + NADH + H+ (R02549, EC 1.2.1.3). Catalysed by aldehyde dehydrogenase (NAD+): DM42_2657, DM42_3430, DM42_5890, DM42_6612, DM42_6772, DM42_6890.
  Putrescine <=> N-Acetylputrescine. Acetyl-CoA + Putrescine <=> CoA + N-Acetylputrescine (R01154, EC 2.3.1.57). Catalysed by diamine N-acetyltransferase: DM42_1799.
  Putrescine <=> 4-Aminobutyraldehyde. Putrescine + Pyruvate <=> 4-Aminobutyraldehyde + L-Alanine (R08714, EC 2.6.1.113). Catalysed by putrescine---pyruvate transaminase: DM42_2015, DM42_2924, DM42_6024.
  5-Hydroxy-N-formylkynurenine <=> 5-Hydroxykynurenine. 5-Hydroxy-N-formylkynurenine + H2O <=> 5-Hydroxykynurenine + Formate (R04911, EC 3.5.1.9). Catalysed by arylformamidase: DM42_3510; arylformamidase: kynB.
  L-Adrenaline <=> L-Metanephrine. S-Adenosyl-L-methionine + L-Adrenaline <=> S-Adenosyl-L-homocysteine + L-Metanephrine (R02920, EC 2.1.1.6). Catalysed by catechol O-methyltransferase: DM42_4366.
  3,4-Dihydroxymandelaldehyde <=> 3,4-Dihydroxyphenylethyleneglycol. 3,4-Dihydroxyphenylethyleneglycol + NAD+ <=> 3,4-Dihydroxymandelaldehyde + NADH + H+ (R04880, EC 1.1.1.1). Catalysed by S-(hydroxymethyl)glutathione dehydrogenase / alcohol dehydrogenase: DM42_2465, DM42_664; alcohol dehydrogenase, propanol-preferring: DM42_3516, DM42_4877, DM42_6548.
  3,4-Dihydroxyphenylethyleneglycol <=> 3-Methoxy-4-hydroxyphenylethyleneglycol. S-Adenosyl-L-methionine + 3,4-Dihydroxyphenylethyleneglycol <=> S-Adenosyl-L-homocysteine + 3-Methoxy-4-hydroxyphenylethyleneglycol (R04881, EC 2.1.1.6). Catalysed by catechol O-methyltransferase: DM42_4366.
  3,4-Dihydroxymandelate <=> 3-Methoxy-4-hydroxymandelate. S-Adenosyl-L-methionine + 3,4-Dihydroxymandelate <=> S-Adenosyl-L-homocysteine + 3-Methoxy-4-hydroxymandelate (R04887, EC 2.1.1.6). Catalysed by catechol O-methyltransferase: DM42_4366.
  L-Noradrenaline <=> L-Normetanephrine. S-Adenosyl-L-methionine + L-Noradrenaline <=> S-Adenosyl-L-homocysteine + L-Normetanephrine (R02534, EC 2.1.1.6). Catalysed by catechol O-methyltransferase: DM42_4366.
  Creatinine <=> N-Methylhydantoin. Creatinine + H2O <=> N-Methylhydantoin + Ammonia (R02922, EC 3.5.4.21). Catalysed by cytosine/creatinine deaminase: DM42_3629.
  L-Glutamate 5-semialdehyde <=> L-Glutamate. L-Glutamate 5-semialdehyde + NAD+ + H2O <=> L-Glutamate + NADH + H+ (R00245, EC 1.2.1.88). Catalysed by RHH-type transcriptional regulator, proline utilization regulon repressor / proline dehydrogenase / delta 1-pyrroline-5-carboxylate dehydrogenase: DM42_1669.
  Parapyruvate <=> Pyruvate. Parapyruvate <=> 2 Pyruvate (R00008, EC 4.1.3.17). Catalysed by 4-hydroxy-4-methyl-2-oxoglutarate aldolase: ligK (DM42_7333).
  Galactitol <=> D-Tagatose. Galactitol + NAD+ <=> D-Tagatose + NADH + H+ (R02928, EC 1.1.1.16). Catalysed by galactitol 2-dehydrogenase / sorbitol dehydrogenase: polS (DM42_2471).
  Raffinose <=> Sucrose. Raffinose + H2O <=> D-Galactose + Sucrose (R01103, EC 3.2.1.22). Catalysed by alpha-galactosidase: DM42_7025.
  Melibiose <=> D-Glucose. Melibiose + H2O <=> D-Galactose + D-Glucose (R01101, EC 3.2.1.22). Catalysed by alpha-galactosidase: DM42_7025.
  D-Gal alpha 1->6D-Gal alpha 1->6D-Glucose <=> D-Galactose. D-Gal alpha 1->6D-Gal alpha 1->6D-Glucose + H2O <=> D-Galactose + Melibiose (R05549, EC 3.2.1.22). Catalysed by alpha-galactosidase: DM42_7025.
  Raffinose <=> Stachyose. Stachyose + H2O <=> Raffinose + D-Galactose (R03634, EC 3.2.1.22). Catalysed by alpha-galactosidase: DM42_7025.
  sn-Glycerol 3-phosphate <=> Glycerone phosphate. sn-Glycerol 3-phosphate + NAD+ <=> Glycerone phosphate + NADH + H+ (R00842, EC 1.1.1.94). Catalysed by glycerol-3-phosphate dehydrogenase (NAD(P)+): DM42_2216.
  sn-Glycerol 3-phosphate <=> Glycerone phosphate. sn-Glycerol 3-phosphate + NADP+ <=> Glycerone phosphate + NADPH + H+ (R00844, EC 1.1.1.94). Catalysed by glycerol-3-phosphate dehydrogenase (NAD(P)+): DM42_2216.
  sn-Glycerol 3-phosphate <=> Glycerol. ATP + Glycerol <=> ADP + sn-Glycerol 3-phosphate (R00847, EC 2.7.1.30). Catalysed by glycerol kinase: glpK (DM42_2393), DM42_3988.
  sn-Glycerol 3-phosphate <=> Glycerone phosphate. sn-Glycerol 3-phosphate + FAD <=> Glycerone phosphate + FADH2 (R00848, EC 1.1.5.3). Catalysed by glycerol-3-phosphate dehydrogenase: DM42_2394, DM42_3987; glycerol-3-phosphate dehydrogenase subunit C: DM42_4235.
  sn-Glycerol 3-phosphate <=> 1-Acyl-sn-glycerol 3-phosphate. Acyl phosphate + sn-Glycerol 3-phosphate <=> 1-Acyl-sn-glycerol 3-phosphate + Orthophosphate (R12241, EC 2.3.1.275). Catalysed by acyl phosphate:glycerol-3-phosphate acyltransferase: plsY (DM42_2512).
  Acylglycerone phosphate <=> O-Alkylglycerone phosphate. Acylglycerone phosphate + Long-chain alcohol <=> O-Alkylglycerone phosphate + Long-chain acid anion (R04311, EC 2.5.1.26). Catalysed by alkyldihydroxyacetonephosphate synthase: DM42_3986.
  1,2-Diacyl-sn-glycerol <=> Phosphatidate. ATP + 1,2-Diacyl-sn-glycerol <=> ADP + Phosphatidate (R02240, EC 2.7.1.107). Catalysed by diacylglycerol kinase (ATP): DM42_2790.
  N-Acetyl-D-glucosamine 6-phosphate <=> D-Glucosamine 6-phosphate. N-Acetyl-D-glucosamine 6-phosphate + H2O <=> D-Glucosamine 6-phosphate + Acetate (R02059, EC 3.5.1.25). Catalysed by N-acetylglucosamine-6-phosphate deacetylase: nagA (DM42_2245).
  1-Aminocyclopropane-1-carboxylate <=> 2-Oxobutanoate. 1-Aminocyclopropane-1-carboxylate + H2O <=> 2-Oxobutanoate + Ammonia (R00997, EC 3.5.99.7). Catalysed by 1-aminocyclopropane-1-carboxylate deaminase: DM42_4767.
  Lactosylceramide <=> Globotriaosylceramide. H2O + Globotriaosylceramide <=> D-Galactose + Lactosylceramide (R05961, EC 3.2.1.22). Catalysed by alpha-galactosidase: DM42_7025.
  Globotriaosylceramide <=> Globoside. H2O + Globoside <=> N-Acetyl-D-galactosamine + Globotriaosylceramide (R05963, EC 3.2.1.52). Catalysed by hexosaminidase: chb.
  GM3 <=> GM2. GM2 + H2O <=> GM3 + N-Acetyl-D-galactosamine (R06004, EC 3.2.1.52). Catalysed by hexosaminidase: chb.
  Pectate <=> D-Galacturonate. Pectate + H2O <=> D-Galacturonate + Pectate (R01982, EC 3.2.1.15). Catalysed by polygalacturonase: pglA.
  5-Dehydro-4-deoxy-D-glucuronate <=> (4S)-4,6-Dihydroxy-2,5-dioxohexanoate (R04383, EC 5.3.1.17). Catalysed by 4-deoxy-L-threo-5-hexosulose-uronate ketol-isomerase: kduI (DM42_5025).
  Ethanolamine <=> Acetaldehyde. Ethanolamine <=> Acetaldehyde + Ammonia (R00749, EC 4.3.1.7). Catalysed by ethanolamine ammonia-lyase large subunit: DM42_1648; ethanolamine ammonia-lyase small subunit: DM42_1646.
  CDP-diacylglycerol <=> Phosphatidylglycerophosphate. CDP-diacylglycerol + sn-Glycerol 3-phosphate <=> CMP + Phosphatidylglycerophosphate (R01801, EC 2.7.8.5). Catalysed by CDP-diacylglycerol---glycerol-3-phosphate 3-phosphatidyltransferase: pgsA (DM42_682).
  Phosphatidylglycerophosphate <=> Phosphatidylglycerol. Phosphatidylglycerophosphate + H2O <=> Phosphatidylglycerol + Orthophosphate (R02029, EC 3.1.3.27). Catalysed by phosphatidylglycerophosphatase A: DM42_1213.
  Cardiolipin <=> Phosphatidylglycerol. 2 Phosphatidylglycerol <=> Cardiolipin + Glycerol (R07390, EC 2.7.8.-). Catalysed by cardiolipin synthase A/B: DM42_2349, cls (DM42_3065).
  Cardiolipin <=> Phosphatidylglycerol. Phosphatidylglycerol + Phosphatidylethanolamine <=> Cardiolipin + Ethanolamine (R11062, EC 2.7.8.-). Catalysed by cardiolipin synthase C: DM42_2322, DM42_4167.
  D-Glucose 6-phosphate <=> D-Glucose. ATP + D-Glucose <=> ADP + D-Glucose 6-phosphate (R00299, EC 2.7.1.2). Catalysed by glucokinase: glk.
  D-Glucose 6-phosphate <=> D-Fructose 6-phosphate (R00771, EC 5.3.1.9). Catalysed by glucose-6-phosphate isomerase: DM42_3183.
  D-Ornithine <=> 5-Amino-2-oxopentanoic acid. D-Ornithine + 2-Oxo acid <=> 5-Amino-2-oxopentanoic acid + D-Amino acid (R02459, EC 2.6.1.21). Catalysed by D-alanine transaminase: DM42_2179.
  Lactosylceramide sulfate <=> Gangliotriaosylceramide-II3 sulfate. Gangliotriaosylceramide-II3 sulfate + H2O <=> Lactosylceramide sulfate + N-Acetyl-D-galactosamine (R12963, EC 3.2.1.52). Catalysed by hexosaminidase: chb.
  Glutathione <=> Cys-Gly. Glutathione + H2O <=> Cys-Gly + L-Glutamate (R00494, EC 3.4.19.13). Catalysed by gamma-glutamyltranspeptidase / glutathione hydrolase: ggt (DM42_2188), DM42_2398, ggt (DM42_3779), ggt (DM42_6047), DM42_7382.
  Cys-Gly <=> Glycine + L-Cysteine. Cys-Gly + H2O <=> L-Cysteine + Glycine (R00899, EC 3.4.11.1, 3.4.11.2). Catalysed by leucyl aminopeptidase: DM42_2602; aminopeptidase N: DM42_1349, pepN (DM42_814).
  Glutathione <=> (5-L-Glutamyl)-L-amino acid. Glutathione + L-Amino acid <=> Cys-Gly + (5-L-Glutamyl)-L-amino acid (R01262, EC 2.3.2.2). Catalysed by gamma-glutamyltranspeptidase / glutathione hydrolase: ggt, DM42_2398, DM42_7382.
  Glutathione <=> R-S-Glutathione. RX + Glutathione <=> Halide + R-S-Glutathione (R03522, EC 2.5.1.18). Catalysed by glutathione S-transferase: DM42_1531, DM42_1977, DM42_2112, DM42_2120, DM42_2836, DM42_4107, DM42_4208, DM42_4313, DM42_4386, DM42_4500, gtt2 (DM42_4573), gstB (DM42_4719), DM42_5310, DM42_5333, DM42_6539.
  R-S-Glutathione <=> R-S-Cysteinylglycine. R-S-Glutathione + H2O <=> R-S-Cysteinylglycine + L-Glutamate (R03916, EC 2.3.2.2). Catalysed by gamma-glutamyltranspeptidase / glutathione hydrolase: ggt, DM42_2398, DM42_7382.
  R-S-Cysteinylglycine <=> S-Substituted L-cysteine. R-S-Cysteinylglycine + H2O <=> S-Substituted L-cysteine + Glycine (R04951, EC 3.4.11.1, 3.4.11.2). Catalysed by leucyl aminopeptidase: DM42_2602; aminopeptidase N: DM42_1349, pepN.
  Glutathione disulfide <=> Glutathione. 2 Glutathione + NADP+ <=> Glutathione disulfide + NADPH + H+ (R00115, EC 1.8.1.7). Catalysed by glutathione reductase (NADPH): gor (DM42_2004).
  Glutathione <=> 5-Oxoproline + Cys-Gly. Glutathione <=> Cys-Gly + 5-Oxoproline (R11861, EC 4.3.2.7). Catalysed by glutathione-specific gamma-glutamylcyclotransferase: DM42_2376.
  Glutathione disulfide <=> Glutathione. Hydrogen peroxide + 2 Glutathione <=> Glutathione disulfide + 2 H2O (R00274, EC 1.11.1.9). Catalysed by glutathione peroxidase: DM42_3064.
  Glutathione disulfide <=> Glutathione. 2 Glutathione + ROOH <=> Glutathione disulfide + H2O + ROH (R12578, EC 1.11.1.27). Catalysed by glutaredoxin/glutathione-dependent peroxiredoxin: DM42_1274.
  L-Fuculose 1-phosphate <=> Glycerone phosphate. L-Fuculose 1-phosphate <=> Glycerone phosphate + (S)-Lactaldehyde (R02262, EC 4.1.2.17). Catalysed by L-fuculose-phosphate aldolase: DM42_5218, DM42_6440, DM42_6447.
  L-Fucose <=> L-Fucono-1,5-lactone. L-Fucose + NAD+ <=> L-Fucono-1,5-lactone + NADH + H+ (R08926, EC 1.1.1.122). Catalysed by D-threo-aldose 1-dehydrogenase: DM42_6637, DM42_6644.
  L-Fucono-1,5-lactone <=> L-Fuconate. L-Fucono-1,5-lactone + H2O <=> L-Fuconate (R10689, EC 3.1.1.120). Catalysed by L-fucono-1,5-lactonase: DM42_5712.
  Nitroalkane <=> Nitrite. Ethylnitronate + Oxygen + Reduced FMN <=> Acetaldehyde + Nitrite + FMN + H2O (R00025, EC 1.13.12.16). Catalysed by nitronate monooxygenase: DM42_1551, DM42_2097, DM42_3431, DM42_3503, DM42_6485.
  Peptide <=> L-Proline. Peptide + H2O <=> L-Proline + Peptide (R00135, EC 3.4.11.5). Catalysed by proline iminopeptidase: pip (DM42_3851), DM42_5622.
  Pyridoxal <=> Pyridoxal phosphate. Pyridoxal phosphate + H2O <=> Pyridoxal + Orthophosphate (R00173, EC 3.1.3.74). Catalysed by sugar-phosphatase / pyridoxal phosphatase: yigL.
  (R)-Malate <=> Pyruvate. (R)-Malate + NAD+ <=> Pyruvate + CO2 + NADH + H+ (R00215, EC 1.1.1.83). Catalysed by tartrate dehydrogenase/decarboxylase / D-malate dehydrogenase: DM42_4344, DM42_5131, DM42_6773.
  4-Carboxy-4-hydroxy-2-oxoadipate <=> Oxaloacetate. 4-Carboxy-4-hydroxy-2-oxoadipate <=> Oxaloacetate + Pyruvate (R00350, EC 4.1.3.17). Catalysed by 4-hydroxy-4-methyl-2-oxoglutarate aldolase: ligK.
  4-Hydroxy-2-oxoglutarate <=> Glyoxylate. 4-Hydroxy-2-oxoglutarate <=> Pyruvate + Glyoxylate (R00470, EC 4.1.3.42). Catalysed by 2-dehydro-3-deoxyphosphogluconate aldolase / (4S)-4-hydroxy-2-oxoglutarate aldolase: eda.
  L-Asparagine <=> L-Aspartate. L-Asparagine + H2O <=> L-Aspartate + Ammonia (R00485, EC 3.5.1.1). Catalysed by L-asparaginase: DM42_3219; L-asparaginase / beta-aspartyl-peptidase: iaaA (DM42_3801).
  Nitrile <=> Ammonia. Nitrile + 2 H2O <=> Carboxylate + Ammonia (R00540, EC 3.5.5.1). Catalysed by nitrilase: nit2, DM42_6468.
  L-Asparagine <=> L-Aspartate. ATP + L-Aspartate + L-Glutamine + H2O <=> AMP + Diphosphate + L-Asparagine + L-Glutamate (R00578, EC 6.3.5.4). Catalysed by asparagine synthase (glutamine-hydrolysing): DM42_3422, asnB (DM42_5956).
  ITP <=> IMP. ITP + H2O <=> IMP + Diphosphate (R00720, EC 3.6.1.66). Catalysed by XTP/dITP diphosphohydrolase: rdgB.
  ITP <=> IDP. ATP + IDP <=> ADP + ITP (R00722, EC 2.7.4.6). Catalysed by nucleoside-diphosphate kinase: DM42_3285.
  Ethanol <=> Acetaldehyde. Ethanol + NADP+ <=> Acetaldehyde + NADPH + H+ (R00746, EC 1.1.1.2). Catalysed by alcohol dehydrogenase (NADP+): DM42_1907.
  Ethanol <=> Acetaldehyde. Ethanol + NAD+ <=> Acetaldehyde + NADH + H+ (R00754, EC 1.1.1.1). Catalysed by S-(hydroxymethyl)glutathione dehydrogenase / alcohol dehydrogenase: DM42_2465, DM42_664; alcohol dehydrogenase, propanol-preferring: DM42_3516, DM42_4877, DM42_6548.
  Mannitol <=> D-Fructose. Mannitol + NAD+ <=> D-Fructose + NADH + H+ (R00868, EC 1.1.1.11). Catalysed by D-arabinitol 4-dehydrogenase: DM42_2484.
  D-Sorbitol <=> D-Fructose. D-Sorbitol + NAD+ <=> D-Fructose + NADH + H+ (R00875, EC 1.1.1.-). Catalysed by galactitol 2-dehydrogenase / sorbitol dehydrogenase: polS.
  D-Ribose <=> D-Ribose 5-phosphate. ATP + D-Ribose <=> ADP + D-Ribose 5-phosphate (R01051, EC 2.7.1.15). Catalysed by ribokinase: rbsK (DM42_6573), rbsK (DM42_87).
  ADP-ribose <=> D-Ribose 5-phosphate. ADP-ribose + H2O <=> AMP + D-Ribose 5-phosphate (R01054, EC 3.6.1.13, 3.6.1.-). Catalysed by ADP-ribose diphosphatase: DM42_2828.
  Butanal <=> Butanoyl-CoA. Butanal + CoA + NAD+ <=> Butanoyl-CoA + NADH + H+ (R01172, EC 1.2.1.10, 1.2.1.87). Catalysed by acetaldehyde/propanal dehydrogenase: DM42_4992, DM42_6344.
  O-Acetyl-L-homoserine <=> L-Homocysteine. O-Acetyl-L-homoserine + Hydrogen sulfide <=> L-Homocysteine + Acetate (R01287, EC 2.5.1.49). Catalysed by O-acetylhomoserine (thiol)-lyase: DM42_4367.
  Phenyllactate <=> Phenylpyruvate. Phenyllactate + NAD+ <=> Phenylpyruvate + NADH + H+ (R01370, EC 1.1.1.237). Catalysed by hydroxycarboxylate dehydrogenase B: DM42_5847.
  Phenyllactate <=> Phenylpyruvate. Phenyllactate + NADP+ <=> Phenylpyruvate + NADPH + H+ (R01371, EC 1.1.1.237). Catalysed by hydroxycarboxylate dehydrogenase B: DM42_5847.
  5-Methylcytosine <=> Thymine. 5-Methylcytosine + H2O <=> Thymine + Ammonia (R01411, EC 3.5.4.1). Catalysed by cytosine/creatinine deaminase: DM42_3629.
  D-Xylose <=> D-Xylonolactone. D-Xylose + NAD+ <=> D-Xylonolactone + NADH + H+ (R01429, EC 1.1.1.175). Catalysed by D-xylose 1-dehydrogenase: DM42_1218.
  D-Xylonate <=> 2-Dehydro-3-deoxy-D-xylonate. D-Xylonate <=> 2-Dehydro-3-deoxy-D-xylonate + H2O (R02429, EC 4.2.1.82). Catalysed by xylonate dehydratase: DM42_6867.
  D-Xylose <=> D-Xylulose (R01432, EC 5.3.1.5). Catalysed by xylose isomerase: xylA.
  Cob(I)alamin <=> Cobamide coenzyme. ATP + Cob(I)alamin <=> Triphosphate + Cobamide coenzyme (R01492, EC 2.5.1.17). Catalysed by cob(I)alamin adenosyltransferase: DM42_1103; cob(I)alamin adenosyltransferase: cobO.
  Deoxycytidine <=> dCMP. dCMP + H2O <=> Deoxycytidine + Orthophosphate (R01664, EC 3.1.3.5). Catalysed by 5'-nucleotidase: DM42_4682; 5'/3'-nucleotidase: surE.
  Pyridoxal <=> Pyridoxine. Pyridoxine + NADP+ <=> Pyridoxal + NADPH + H+ (R01708, EC 1.1.1.65). Catalysed by pyridoxine 4-dehydrogenase: DM42_4505.
  Pyridoxal <=> Pyridoxamine. Pyridoxamine + H2O + Oxygen <=> Pyridoxal + Ammonia + Hydrogen peroxide (R01710, EC 1.4.3.5). Catalysed by pyridoxamine 5'-phosphate oxidase: pdxH, DM42_4566.
  Pyridoxal <=> Pyridoxine. Pyridoxine + Oxygen <=> Pyridoxal + Hydrogen peroxide (R01711, EC 1.4.3.5). Catalysed by pyridoxamine 5'-phosphate oxidase: pdxH, DM42_4566.
  (R)-S-Lactoylglutathione <=> (R)-Lactate. (R)-S-Lactoylglutathione + H2O <=> Glutathione + (R)-Lactate (R01736, EC 3.1.2.6). Catalysed by hydroxyacylglutathione hydrolase: DM42_1543, gloB (DM42_434).
  2-Keto-D-gluconic acid <=> D-Gluconic acid. D-Gluconic acid + NADP+ <=> 2-Keto-D-gluconic acid + NADPH + H+ (R01739, EC 1.1.1.215). Catalysed by glyoxylate/hydroxypyruvate/2-ketogluconate reductase: ghrB, DM42_722.
  2-Keto-D-gluconic acid <=> D-Gluconic acid. D-Gluconic acid + FAD <=> 2-Keto-D-gluconic acid + FADH2 (R01741, EC 1.1.99.3). Catalysed by gluconate 2-dehydrogenase alpha chain: DM42_3730; gluconate 2-dehydrogenase gamma chain: DM42_3731; gluconate 2-dehydrogenase (acceptor) , cytochrome c subunit: DM42_3547, DM42_3729.
  O-Acetyl-L-homoserine <=> L-Homoserine. Acetyl-CoA + L-Homoserine <=> CoA + O-Acetyl-L-homoserine (R01776, EC 2.3.1.31). Catalysed by homoserine O-acetyltransferase/O-succinyltransferase: metX.
  Quinate <=> 3-Dehydroquinate. Quinate + NAD+ <=> 3-Dehydroquinate + NADH + H+ (R01872, EC 1.1.1.24). Catalysed by quinate/shikimate dehydrogenase (NAD+): DM42_5473.
  D-Glucosamine <=> D-Glucosamine 6-phosphate. ATP + D-Glucosamine <=> ADP + D-Glucosamine 6-phosphate (R01961, EC 2.7.1.8). Catalysed by glucosamine kinase: DM42_1582.
  O-Acetyl-L-homoserine <=> L-Homocysteine. O-Acetyl-L-homoserine + Thiosulfate + Thioredoxin + H+ <=> L-Homocysteine + Sulfite + Thioredoxin disulfide + Acetate (R02026). Catalysed by O-acetylhomoserine (thiol)-lyase: DM42_4367.
  Imidazole-4-acetaldehyde <=> Imidazole-4-acetate. Imidazole-4-acetaldehyde + NAD+ + H2O <=> Imidazole-4-acetate + NADH + H+ (R04065, EC 1.2.1.3). Catalysed by aldehyde dehydrogenase (NAD+): DM42_2657, DM42_3430, DM42_5890, DM42_6612, DM42_6772, DM42_6890.
  Nicotinamide-beta-riboside <=> Nicotinamide D-ribonucleotide. Nicotinamide D-ribonucleotide + H2O <=> Nicotinamide-beta-riboside + Orthophosphate (R02323, EC 3.1.3.5). Catalysed by 5'-nucleotidase: DM42_4682; 5'/3'-nucleotidase: surE.
  Nicotinamide D-ribonucleotide <=> NAD+. ATP + Nicotinamide D-ribonucleotide <=> Diphosphate + NAD+ (R00137, EC 2.7.7.1, 2.7.7.18). Catalysed by nicotinate-nucleotide adenylyltransferase: nadD; bifunctional NMN adenylyltransferase/nudix hydrolase: DM42_5920.
  Nicotinamide D-ribonucleotide <=> Nicotinamide. Nicotinamide D-ribonucleotide + Diphosphate <=> Nicotinamide + 5-Phospho-alpha-D-ribose 1-diphosphate (R01271, EC 2.4.2.12). Catalysed by nicotinamide phosphoribosyltransferase: DM42_5921.
  Nicotinamide D-ribonucleotide <=> Nicotinate D-ribonucleotide. Nicotinamide D-ribonucleotide + H2O <=> Nicotinate D-ribonucleotide + Ammonia (R02322, EC 3.5.1.42). Catalysed by nicotinamide-nucleotide amidase: ygaD (DM42_1214).
  2,4-Diketo-3-deoxy-L-fuconate <=> (S)-Lactate. 2,4-Diketo-3-deoxy-L-fuconate + H2O <=> (S)-Lactate + Pyruvate (R10691, EC 3.7.1.26). Catalysed by 2,4-didehydro-3-deoxy-L-rhamnonate hydrolase: DM42_5075, DM42_5277, DM42_5706.
  Deoxycytidine <=> Deoxyuridine. Deoxycytidine + H2O <=> Deoxyuridine + Ammonia (R02485, EC 3.5.4.5). Catalysed by cytidine deaminase: cdd.
  Deoxyuridine <=> dUMP. dUMP + H2O <=> Deoxyuridine + Orthophosphate (R02102, EC 3.1.3.5). Catalysed by 5'-nucleotidase: DM42_4682; 5'/3'-nucleotidase: surE.
  Deoxyuridine <=> Uracil. Deoxyuridine + Orthophosphate <=> Uracil + 2-Deoxy-D-ribose 1-phosphate (R02484, EC 2.4.2.4). Catalysed by thymidine phosphorylase: deoA.
  (R)-Lactaldehyde <=> Methylglyoxal. (R)-Lactaldehyde + NAD+ <=> Methylglyoxal + NADH + H+ (R02527, EC 1.1.1.79). Catalysed by glyoxylate/hydroxypyruvate reductase: ghrA, DM42_6879.
  (R)-S-Lactoylglutathione <=> Methylglyoxal. (R)-S-Lactoylglutathione <=> Glutathione + Methylglyoxal (R02530, EC 4.4.1.5). Catalysed by lactoylglutathione lyase: gloA (DM42_2366).
  beta-D-Fructose 6-phosphate <=> alpha-D-Glucose 6-phosphate. alpha-D-Glucose 6-phosphate <=> beta-D-Fructose 6-phosphate (R02740, EC 5.3.1.9). Catalysed by glucose-6-phosphate isomerase: DM42_3183.
  2-Deoxy-D-ribose 5-phosphate <=> D-Glyceraldehyde 3-phosphate. 2-Deoxy-D-ribose 5-phosphate <=> D-Glyceraldehyde 3-phosphate + Acetaldehyde (R01066, EC 4.1.2.4). Catalysed by deoxyribose-phosphate aldolase: deoC (DM42_7287).
  2-Deoxy-D-ribose 5-phosphate <=> Deoxyribose. 2-Deoxy-D-ribose 5-phosphate + ADP <=> Deoxyribose + ATP (R02750, EC 2.7.1.15, 2.7.1.229). Catalysed by ribokinase: rbsK; deoxyribokinase: rbsK (DM42_7283).
  3-Oxoacyl-[acyl-carrier protein] <=> (3R)-3-Hydroxyacyl-[acyl-carrier protein]. (3R)-3-Hydroxyacyl-[acyl-carrier protein] + NADP+ <=> 3-Oxoacyl-[acyl-carrier protein] + NADPH + H+ (R02767, EC 1.1.1.100). Catalysed by 3-oxoacyl-[acyl-carrier protein] reductase: DM42_2313, DM42_2588, DM42_2656, DM42_2691, DM42_2769, DM42_282, DM42_4450, DM42_4522, DM42_6002, DM42_6640, fabG.
  (3R)-3-Hydroxyacyl-[acyl-carrier protein] <=> trans-2,3-Dehydroacyl-[acyl-carrier protein]. (3R)-3-Hydroxyacyl-[acyl-carrier protein] <=> trans-2,3-Dehydroacyl-[acyl-carrier protein] + H2O (R10208, EC 4.2.1.59). Catalysed by 3-hydroxyacyl-[acyl-carrier-protein] dehydratase: fabZ, DM42_6952.
  UDP-N-acetylmuramoyl-L-alanine <=> UDP-N-acetylmuramoyl-L-alanyl-D-glutamate. ATP + UDP-N-acetylmuramoyl-L-alanine + D-Glutamate <=> ADP + Orthophosphate + UDP-N-acetylmuramoyl-L-alanyl-D-glutamate (R02783, EC 6.3.2.9). Catalysed by UDP-N-acetylmuramoylalanine--D-glutamate ligase: murD (DM42_1282).
  UDP-N-acetylmuramoyl-L-alanyl-gamma-D-glutamyl-L-lysine <=> UDPMurNAc(oyl-L-Ala-D-gamma-Glu-L-Lys-D-Ala-D-Ala). ATP + UDP-N-acetylmuramoyl-L-alanyl-gamma-D-glutamyl-L-lysine + D-Alanyl-D-alanine <=> ADP + Orthophosphate + UDPMurNAc(oyl-L-Ala-D-gamma-Glu-L-Lys-D-Ala-D-Ala) (R04573, EC 6.3.2.10). Catalysed by UDP-N-acetylmuramoyl-tripeptide--D-alanyl-D-alanine ligase: murF.
  UDPMurNAc(oyl-L-Ala-D-gamma-Glu-L-Lys-D-Ala-D-Ala) <=> MurAc(oyl-L-Ala-D-gamma-Glu-L-Lys-D-Ala-D-Ala)-diphospho-undecaprenol. UDPMurNAc(oyl-L-Ala-D-gamma-Glu-L-Lys-D-Ala-D-Ala) + di-trans,poly-cis-Undecaprenyl phosphate <=> UMP + MurAc(oyl-L-Ala-D-gamma-Glu-L-Lys-D-Ala-D-Ala)-diphospho-undecaprenol (R05629, EC 2.7.8.13). Catalysed by phospho-N-acetylmuramoyl-pentapeptide-transferase: mraY.
  MurAc(oyl-L-Ala-D-gamma-Glu-L-Lys-D-Ala-D-Ala)-diphospho-undecaprenol <=> Undecaprenyl-diphospho-N-acetylmuramoyl-(N-acetylglucosamine)-L-alanyl-gamma-D-glutamyl-L-lysyl-D-alanyl-D-alanine. MurAc(oyl-L-Ala-D-gamma-Glu-L-Lys-D-Ala-D-Ala)-diphospho-undecaprenol + UDP-N-acetyl-alpha-D-glucosamine <=> Undecaprenyl-diphospho-N-acetylmuramoyl-(N-acetylglucosamine)-L-alanyl-gamma-D-glutamyl-L-lysyl-D-alanyl-D-alanine + UDP (R05662, EC 2.4.1.227). Catalysed by UDP-N-acetylglucosamine--N-acetylmuramyl-(pentapeptide) pyrophosphoryl-undecaprenol N-acetylglucosamine transferase: murG.
  XTP <=> Xanthosine 5'-phosphate. XTP + H2O <=> Xanthosine 5'-phosphate + Diphosphate (R02720, EC 3.6.1.66). Catalysed by XTP/dITP diphosphohydrolase: rdgB.
  D-Sorbitol <=> L-Sorbose. D-Sorbitol + FAD <=> FADH2 + L-Sorbose (R02925, EC 1.1.99.21). Catalysed by D-sorbitol/glycerol dehydrogenase (acceptor) large subunit: polS.
  Pantetheine <=> Pantetheine 4'-phosphate. ATP + Pantetheine <=> ADP + Pantetheine 4'-phosphate (R02971, EC 2.7.1.33). Catalysed by type III pantothenate kinase: coaX.
  UDP-N-acetylmuramoyl-L-alanine <=> UDP-N-acetylmuramate. ATP + UDP-N-acetylmuramate + L-Alanine <=> ADP + Orthophosphate + UDP-N-acetylmuramoyl-L-alanine (R03193, EC 6.3.2.8). Catalysed by UDP-N-acetylmuramate--alanine ligase: murC (DM42_1279).
  4-Trimethylammoniobutanal <=> 4-Trimethylammoniobutanoate. 4-Trimethylammoniobutanal + NAD+ + H2O <=> 4-Trimethylammoniobutanoate + NADH + H+ (R03283, EC 1.2.1.3). Catalysed by aldehyde dehydrogenase (NAD+): DM42_2657, DM42_3430, DM42_5890, DM42_6612, DM42_6772, DM42_6890.
  4-Trimethylammoniobutanoate <=> Carnitine. 4-Trimethylammoniobutanoate + 2-Oxoglutarate + Oxygen <=> Carnitine + Succinate + CO2 (R02397, EC 1.14.11.1). Catalysed by gamma-butyrobetaine dioxygenase: DM42_5701.
  3-Hydroxyphenylacetate <=> 3,4-Dihydroxyphenylacetate. 3-Hydroxyphenylacetate + Oxygen + NADH + H+ <=> 3,4-Dihydroxyphenylacetate + NAD+ + H2O (R03299, EC 1.14.14.9). Catalysed by 4-hydroxyphenylacetate 3-monooxygenase: DM42_4353; flavin reductase (NADH): hpaC.
  2-Carboxy-2,5-dihydro-5-oxofuran-2-acetate <=> 3-Carboxy-cis,cis-muconate (R03307, EC 5.5.1.2). Catalysed by 3-carboxy-cis,cis-muconate cycloisomerase: pcaB (DM42_5087).

Name of this pathway: Metabolic pathways - Burkholderia cepacia DDS 7H-2
KEGG pathway bced01100
